One subsystem of iMM904 (areias03/tmCOM), a genome-scale metabolic model of Saccharomyces cerevisiae S288C: 14 reactions and 16 genes.

1. allantoinase reversible reaction, EC 3.5.2.5
   Allantoin + H2O ⇌ H + Allantoate  (cytosol)
   Genes: DAL1 [YIR027C]

2. Allantoate amidinohydrolase reversible, EC 3.5.3.4
   Allantoate + H2O ⇌ Urea + Ureidoglycolate  (cytosol)
   Genes: DAL2 [YIR029W]

3. Ureidoglycolate hydrolase, EC 3.5.3.19
   2 H + H2O + Ureidoglycolate ⇌ 2 Ammonium + CO2 + Glyoxylate  (cytosol)
   Genes: DAL3 [YIR032C]

4. phosphoribosylpyrophosphate synthetase, EC 2.7.6.1
   alpha D Ribose 5 phosphate + ATP ⇌ AMP + H + 5 Phospho alpha D ribose 1 diphosphate  (cytosol)
   Genes: PRS4 [YBL068W] or PRS2 [YER099C] or PRS3 [YHL011C] or PRS1 [YKL181W] or PRS5 [YOL061W]

5. ATP phosphoribosyltransferase, EC 2.4.2.17
   ATP + 5 Phospho alpha D ribose 1 diphosphate → Diphosphate + 1 5 Phosphoribosyl ATP  (cytosol)
   Genes: HIS1 [YER055C]

6. phosphoribosyl ATP pyrophosphatase, EC 3.6.1.31
   H2O + 1 5 Phosphoribosyl ATP → Diphosphate + 1 5 Phosphoribosyl AMP + H  (cytosol)
   Genes: HIS4 [YCL030C]

7. phosphoribosyl AMP cyclohydrolase, EC 3.5.4.19
   1 5 Phosphoribosyl AMP + H2O → 1 5 Phosphoribosyl 5 5 phosphoribosylamino methylideneaminoimidazole 4 carboxamide  (cytosol)
   Genes: HIS4 [YCL030C]

8. 1 5 phosphoribosyl 5 5 phosphoribosylamino methylideneamino imidazole 4 carboxamide isomerase irreversible, EC 5.3.1.16
   1 5 Phosphoribosyl 5 5 phosphoribosylamino methylideneaminoimidazole 4 carboxamide → 5 5 phospho 1 deoxyribulos 1 ylamino methylideneamino 1 5 phosphoribosyl imidazole 4 carboxamide  (cytosol)
   Genes: HIS6 [YIL020C]

9. Imidazole glycerol 3 phosphate synthase, EC 2.4.2.-, 4.1.3.-, 4.3.2.
   L Glutamine + 5 5 phospho 1 deoxyribulos 1 ylamino methylideneamino 1 5 phosphoribosyl imidazole 4 carboxamide → L Glutamate + 5 Amino 1 5 Phospho D ribosyl imidazole 4 carboxamide + H + D erythro 1 Imidazol 4 yl glycerol 3 phosphate  (cytosol)
   Genes: HIS7 [YBR248C]

10. imidazoleglycerol phosphate dehydratase, EC 4.2.1.19
   D erythro 1 Imidazol 4 yl glycerol 3 phosphate → 3 Imidazol 4 yl 2 oxopropyl phosphate + H2O  (cytosol)
   Genes: HIS3 [YOR202W]

11. histidinol phosphate transaminase, EC 2.6.1.9
   L Glutamate + 3 Imidazol 4 yl 2 oxopropyl phosphate → L Histidinol phosphate + 2 Oxoglutarate  (cytosol)
   Genes: HIS5 [YIL116W]

12. histidinol phosphatase, EC 3.1.3.15
   L Histidinol phosphate + H2O → L Histidinol + Phosphate  (cytosol)
   Genes: HIS2 [YFR025C]

13. histidinol dehydrogenase, EC 1.1.1.23
   L Histidinol + 2 NAD+ + H2O → 3 H + 2 Nicotinamide adenine dinucleotide reduced + L Histidine  (cytosol)
   Genes: HIS4 [YCL030C]

14. hnRNP arginine N methyltransferase, EC 2.1.1.-
   S Adenosyl L methionine + L Histidine → H + N pai Methyl L histidine + S Adenosyl L homocysteine  (cytosol)
   Genes: HMT1 [YBR034C]

Genes: DAL3, DAL1, HIS6, HIS4, HMT1, HIS3, DAL2, HIS7, PRS4, PRS2, PRS3, PRS1, PRS5, HIS2, HIS1, HIS5

Subsystem: Histidine Metabolism